One subsystem of SRR9220595.asm1 (Gibbons-Lab/2021_microbiome_course_data), a genome-scale metabolic model of an organism or community that the file does not name: 3 reactions and 3 genes.
The model file names no subsystems; reactions are grouped by the subsystem or pathway that their identifiers have in BiGG, VMH, KEGG or MetaCyc, so a group may be only a fragment of its pathway.

1. Myo-inositol 1-phosphatase
   H2O + 1D-myo-Inositol 1-phosphate => Myo-Inositol + Phosphate  (cytosol)
   Genes: k141_352_179

2. UDP-N-acetylglucosamine diphosphorylase
   N-Acetyl-D-glucosamine 1-phosphate + UTP + H+ => Diphosphate + UDP-N-acetyl-D-glucosamine  (cytosol)
   Genes: k141_475_14

3. UDP-N-acetylglucosamine 1-carboxyvinyltransferase
   Phosphoenolpyruvate + UDP-N-acetyl-D-glucosamine => Phosphate + UDP-N-acetyl-3-O-(1-carboxyvinyl)-D-glucosamine  (cytosol)
   Genes: k141_342_49

Subsystem: Cell Wall/Membrane/Envelope Metabolism